KBase model GCF_000023465.1: Peptidoglycan biosynthesis
Organism: Zunongwangia profunda SM-A87
5 reactions and 4 genes.
The model file names no subsystems; reactions are grouped by the subsystem or pathway that their identifiers have in BiGG, VMH, KEGG or MetaCyc, so a group may be only a fragment of its pathway.

- H2O + Bactoprenyl diphosphate → Phosphate + 2 H+ + Undecaprenylphosphate in the cytosol. Undecaprenyl-diphosphate phosphohydrolase (EC 3.6.1.27), encoded by ZPR_RS21015. KEGG R05627.
- Undecaprenylphosphate + UDPMurAc(oyl-L-Ala-D-gamma-Glu-L-Lys-D-Ala-D-Ala) ⇌ UMP + MurAc(oyl-L-Ala-D-gamma-Glu-L-Lys-D-Ala-D-Ala)-diphospho- undecaprenol in the cytosol. UDPMurAc(oyl-L-Ala-D-gamma-Glu-L-Lys-D-Ala-D-Ala):undecaprenyl-phosphate phospho-N-acetylmuramoyl-pentapeptide-transferase (EC 2.7.8.13), encoded by mraY [ZPR_RS18030]. KEGG R05629.
- Undecaprenylphosphate + UDP-N-acetylmuramoyl-L-alanyl-D-glutamyl-6-carboxy-L-lysyl-D-alanyl- D-alanine ⇌ UMP + Undecaprenyl-diphospho-N-acetylmuramoyl-L-alanyl-D-glutamyl-meso-2-6-diaminopimeloyl-D-alanyl-D-alanine in the cytosol. UDP-N-acetylmuramoyl-L-alanyl-gamma-D-glutamyl-meso-2,6-diaminopimeloyl-D-alanyl-D-alanine:undecaprenyl-phosphate phospho-N-acetylmuramoyl-pentapeptide-transferase (EC 2.7.8.13), encoded by mraY [ZPR_RS18030]. KEGG R05630.
- UDP-N-acetylglucosamine + Undecaprenyl-diphospho-N-acetylmuramoyl-L-alanyl-D-glutamyl-meso-2-6-diaminopimeloyl-D-alanyl-D-alanine ⇌ UDP + Undecaprenyl-diphospho-N-acetylmuramoyl--N-acetylglucosamine-L-ala-D-glu-meso-2-6-diaminopimeloyl-D-ala-D-ala in the cytosol. UDP-N-acetyl-D-glucosamine:undecaprenyl-diphospho-N-acetylmuramoyl-L-alanyl-gamma-D-glutamyl-meso-2,6-diaminopimeloyl-D-alanyl-D-alanine 4-beta-N-acetylglucosaminlytransferase (EC 2.4.1.227), encoded by ZPR_RS02395 and murG [ZPR_RS18015]. KEGG R05032.
- UDP-N-acetylglucosamine + MurAc(oyl-L-Ala-D-gamma-Glu-L-Lys-D-Ala-D-Ala)-diphospho- undecaprenol ⇌ UDP + Undecaprenyl-diphospho-N-acetylmuramoyl-(N-acetylglucosamine)-L-alanyl-gamma-D-glutamyl-L-lysyl-D-alanyl-D-alanine in the cytosol. UDP-N-acetyl-D-glucosamine:N-acetyl-alpha-D-muramyl(oyl-L-Ala-gamma-D-Glu-L-Lys-D-Ala-D-Ala)-diphosphoundecaprenol 4-beta-N-acetylglucosaminlytransferase (EC 2.4.1.227), encoded by ZPR_RS02395 and murG [ZPR_RS18015]. KEGG R05662.